# Biosynthesis of cofactors - Mycoplasma mobile
KEGG pathway mmo01240
Organism: Mycoplasma mobile (Prokaryotes > Bacteria > Mycoplasmatota > Mesomycoplasma)
Genes are placed on KEGG's reference pathway by orthology. The organism may not use every step.
Class: Pathway map

Coenzyme A biosynthesis, pantothenate => CoA (module M00120, complete in this genome):
1. Pantothenate => D-4'-Phosphopantothenate. ATP + Pantothenate <=> ADP + D-4'-Phosphopantothenate (R03018, EC 2.7.1.33). Catalysed by type III pantothenate kinase: MMOB5910.
2. D-4'-Phosphopantothenate => (R)-4'-Phosphopantothenoyl-L-cysteine. CTP + D-4'-Phosphopantothenate + L-Cysteine <=> CMP + Diphosphate + (R)-4'-Phosphopantothenoyl-L-cysteine (R04231, EC 6.3.2.5). Catalysed by phosphopantothenoylcysteine decarboxylase / phosphopantothenate---cysteine ligase: dfp (MMOB5920).
3. (R)-4'-Phosphopantothenoyl-L-cysteine => Pantetheine 4'-phosphate. (R)-4'-Phosphopantothenoyl-L-cysteine <=> Pantetheine 4'-phosphate + CO2 (R03269, EC 4.1.1.36). Catalysed by phosphopantothenoylcysteine decarboxylase / phosphopantothenate---cysteine ligase: dfp.
4. Pantetheine 4'-phosphate => Dephospho-CoA. ATP + Pantetheine 4'-phosphate <=> Diphosphate + Dephospho-CoA (R03035, EC 2.7.7.3). Catalysed by pantetheine-phosphate adenylyltransferase: coaD (MMOB5760).
5. Dephospho-CoA => CoA. ATP + Dephospho-CoA <=> ADP + CoA (R00130, EC 2.7.1.24). Catalysed by dephospho-CoA kinase: coaE (MMOB5770).

Pyrimidine ribonucleotide biosynthesis, UMP => UDP/UTP,CDP/CTP (module M00052, partly present):
1. UMP <=> UDP. ATP + UMP <=> ADP + UDP (R00158, EC 2.7.4.22). Catalysed by uridylate kinase: pyrH (MMOB0540).
2. UDP <=> UTP. Reaction R00156. No gene is listed for this step.
3. UTP => CTP. ATP + UTP + Ammonia <=> ADP + Orthophosphate + CTP (R00571, EC 6.3.4.2). Catalysed by CTP synthase: pyrG (MMOB4080). Alternatively: ATP + UTP + L-Glutamine + H2O <=> ADP + Orthophosphate + CTP + L-Glutamate (R00573, EC 6.3.4.2). Catalysed by CTP synthase: pyrG.
4. CTP <=> CDP. Reaction R00570. No gene is listed for this step.

C1-unit interconversion, prokaryotes (module M00140, partly present):
1. Tetrahydrofolate => 5,10-Methylenetetrahydrofolate. 5,10-Methylenetetrahydrofolate + Glycine + H2O <=> Tetrahydrofolate + L-Serine (R00945, EC 2.1.2.1). Catalysed by glycine hydroxymethyltransferase: glyA (MMOB4710).
2. 5,10-Methylenetetrahydrofolate <=> 5,10-Methenyltetrahydrofolate. 5,10-Methylenetetrahydrofolate + NADP+ <=> 5,10-Methenyltetrahydrofolate + NADPH (R01220, EC 1.5.1.5). Catalysed by methylenetetrahydrofolate dehydrogenase (NADP+) / methenyltetrahydrofolate cyclohydrolase: folD (MMOB1600).
3. 5,10-Methenyltetrahydrofolate <=> 10-Formyltetrahydrofolate. 5,10-Methenyltetrahydrofolate + H2O <=> 10-Formyltetrahydrofolate + H+ (R01655, EC 3.5.4.9). Catalysed by methylenetetrahydrofolate dehydrogenase (NADP+) / methenyltetrahydrofolate cyclohydrolase: folD.
4. 10-Formyltetrahydrofolate => Tetrahydrofolate. Reaction R00943. No gene is listed for this step.

Further reactions:
L-Glutamate => L-Glutamyl-tRNA(Glu). tRNA(Glu) + L-Glutamate + ATP <=> L-Glutamyl-tRNA(Glu) + Diphosphate + AMP (R05578, EC 6.1.1.17, 6.1.1.24). Catalysed by glutamyl-tRNA synthetase: gltX (MMOB0050).
GTP => 2,5-Diamino-6-(5-phospho-D-ribosylamino)pyrimidin-4(3H)-one. GTP + 4 H2O <=> Formate + 2,5-Diamino-6-(5-phospho-D-ribosylamino)pyrimidin-4(3H)-one + 2 Orthophosphate (R00425, EC 3.5.4.25). Catalysed by 3,4-dihydroxy 2-butanone 4-phosphate synthase / GTP cyclohydrolase II: ribA (MMOB5970).
5-Amino-6-(5'-phospho-D-ribitylamino)uracil => 5-Amino-6-(1-D-ribitylamino)uracil. 5-Amino-6-(5'-phospho-D-ribitylamino)uracil + H2O <=> 5-Amino-6-(1-D-ribitylamino)uracil + Orthophosphate (R07280, EC 3.1.3.104). Catalysed by 5-amino-6-(5-phospho-D-ribitylamino)uracil phosphatase: MMOB1220.
D-Ribulose 5-phosphate => L-3,4-Dihydroxybutan-2-one 4-phosphate. D-Ribulose 5-phosphate <=> L-3,4-Dihydroxybutan-2-one 4-phosphate + Formate (R07281, EC 4.1.99.12). Catalysed by 3,4-dihydroxy 2-butanone 4-phosphate synthase / GTP cyclohydrolase II: ribA.
Riboflavin => FMN. ATP + Riboflavin <=> ADP + FMN (R00549, EC 2.7.1.26). Catalysed by riboflavin kinase / FMN adenylyltransferase: ribF (MMOB4680).
FMN => FAD. ATP + FMN <=> Diphosphate + FAD (R00161, EC 2.7.7.2). Catalysed by riboflavin kinase / FMN adenylyltransferase: ribF.
Adenylyl-[sulfur-carrier protein] => Thiocarboxy-[sulfur-carrier protein]. [Enzyme]-S-sulfanylcysteine + Adenylyl-[sulfur-carrier protein] + Reduced acceptor <=> AMP + Thiocarboxy-[sulfur-carrier protein] + [Enzyme]-cysteine + Acceptor (R07461, EC 2.8.1.4). Catalysed by tRNA uracil 4-sulfurtransferase: thiI (MMOB0710).
Cob(II)yrinate a,c diamide => Adenosyl cobyrinate a,c diamide. 2 ATP + 2 Cob(II)yrinate a,c diamide + [Reduced NADPH---hemoprotein reductase] <=> 2 Triphosphate + 2 Adenosyl cobyrinate a,c diamide + [Oxidized NADPH---hemoprotein reductase] (R12184, EC 2.5.1.17). Catalysed by cob(I)alamin adenosyltransferase: btuR (MMOB0170).
Nicotinate D-ribonucleotide => Deamino-NAD+. ATP + Nicotinate D-ribonucleotide <=> Diphosphate + Deamino-NAD+ (R03005, EC 2.7.7.18). Catalysed by nicotinate-nucleotide adenylyltransferase: nadD (MMOB2760).
Deamino-NAD+ => NAD+. ATP + Deamino-NAD+ + Ammonia <=> AMP + Diphosphate + NAD+ (R00189, EC 6.3.1.5). Catalysed by NAD+ synthase: nadE (MMOB1920).
D-Fructose 6-phosphate => D-Mannose 6-phosphate. D-Mannose 6-phosphate <=> D-Fructose 6-phosphate (R00772, EC 5.3.1.8). Catalysed by mannose-6-phosphate isomerase: manA (MMOB5280).
Dihydrofolate <=> Tetrahydrofolate. Tetrahydrofolate + NAD+ <=> Dihydrofolate + NADH + H+ (R00936, EC 1.5.1.3). Catalysed by dihydrofolate reductase: dhfR (MMOB0350).
Dihydrofolate <=> Tetrahydrofolate. Tetrahydrofolate + NADP+ <=> Dihydrofolate + NADPH + H+ (R00939, EC 1.5.1.3). Catalysed by dihydrofolate reductase: dhfR.
D-Glucose 1-phosphate => UDP-glucose. UTP + D-Glucose 1-phosphate <=> Diphosphate + UDP-glucose (R00289, EC 2.7.7.9). Catalysed by UTP--glucose-1-phosphate uridylyltransferase: galU (MMOB1170).
UDP-glucose => UDP-glucuronate. UDP-glucose + H2O + 2 NAD+ <=> UDP-glucuronate + 2 NADH + 2 H+ (R00286, EC 1.1.1.22). Catalysed by UDPglucose 6-dehydrogenase: udgA (MMOB6010).
AMP => ADP. ATP + AMP <=> 2 ADP (R00127, EC 2.7.4.3). Catalysed by adenylate kinase: adk (MMOB2550).
GTP => 7,8-Dihydroneopterin 3'-triphosphate. GTP + H2O <=> 7,8-Dihydroneopterin 3'-triphosphate + Formate (R00424, EC 3.5.4.16). Catalysed by GTP cyclohydrolase I: MMOB2880.
Dihydrofolate <=> Folate. Dihydrofolate + NAD+ <=> Folate + NADH + H+ (R02235, EC 1.5.1.3). Catalysed by dihydrofolate reductase: dhfR.
Folate => Tetrahydrofolate. Tetrahydrofolate + 2 NAD+ <=> Folate + 2 NADH + 2 H+ (R00937, EC 1.5.1.3). Catalysed by dihydrofolate reductase: dhfR.
Folate => Tetrahydrofolate. Tetrahydrofolate + 2 NADP+ <=> Folate + 2 NADPH + 2 H+ (R00940, EC 1.5.1.3). Catalysed by dihydrofolate reductase: dhfR.
Dihydrofolate <=> Folate. Dihydrofolate + NADP+ <=> Folate + NADPH + H+ (R02236, EC 1.5.1.3). Catalysed by dihydrofolate reductase: dhfR.
Enzyme N6-(dihydrolipoyl)lysine <=> Enzyme N6-(lipoyl)lysine. Enzyme N6-(dihydrolipoyl)lysine + NAD+ <=> Enzyme N6-(lipoyl)lysine + NADH + H+ (R07618, EC 1.8.1.4). Catalysed by dihydrolipoyl dehydrogenase: pdhD (MMOB5800).
L-Methionine => S-Adenosyl-L-methionine. Orthophosphate + Diphosphate + S-Adenosyl-L-methionine <=> ATP + L-Methionine + H2O (R00177, EC 2.5.1.6). Catalysed by S-adenosylmethionine synthetase: metK (MMOB3090).
Nicotinate => Nicotinate D-ribonucleotide. Nicotinate D-ribonucleotide + Diphosphate + ADP + Orthophosphate <=> Nicotinate + 5-Phospho-alpha-D-ribose 1-diphosphate + ATP + H2O + H+ (R01724, EC 6.3.4.21). Catalysed by nicotinate phosphoribosyltransferase: pncB (MMOB3120).
Cob(I)alamin => Cobamide coenzyme. ATP + Cob(I)alamin <=> Triphosphate + Cobamide coenzyme (R01492, EC 2.5.1.17). Catalysed by cob(I)alamin adenosyltransferase: btuR.
Octanoic acid => [Lipoyl-carrier protein E2]-N6-octanoyl-L-lysine. ATP + Octanoic acid + Lipoyl-carrier protein E2 <=> [Lipoyl-carrier protein E2]-N6-octanoyl-L-lysine + AMP + Diphosphate (R12429, EC 6.3.1.20). Catalysed by lipoate---protein ligase: lplA (MMOB0580).
7,8-Dihydrobiopterin => Tetrahydrobiopterin. Tetrahydrobiopterin + NADP+ <=> 7,8-Dihydrobiopterin + NADPH + H+ (R11765, EC 1.5.1.3). Catalysed by dihydrofolate reductase: dhfR.

Modules complete in this genome:
Coenzyme A biosynthesis, pantothenate => CoA (M00120)
